L-isoleucine biosynthesis I (from threonine) in Veillonella sp. oral taxon 158 str. F0412
Subsystem of Generated by homology with MetaCyc database (JunGeng/Microbiota-D3), a genome-scale metabolic model of Veillonella sp. oral taxon 158 str. F0412. It holds 4 reactions and 5 genes.

reaction | equation | compartment | EC | gene rule | PMID
2-iminobutanoate deaminase | 2-iminobutanoate + H+ + H2O -> 2-oxobutanoate + ammonium | system | 3.5.99.10 | WP_009352096.1 | -
(S)-2-aceto-2-hydroxybutanoate synthase;acetohydroxybutanoate synthase;pyruvate:2-oxobutanoate acetaldehydetransferase (decarboxylating) | 2-oxobutanoate + H+ + pyruvate -> (S)-2-aceto-2-hydroxybutanoate + CO2 | system | 2.2.1.6 | WP_009351165.1 or WP_009351173.1 | -
2,3-dihydroxy-3-methylvalerate hydro-lyase;(R)-2,3-dihydroxy-3-methylpentanoate dehydratase;dihydroxy-acid dehydratase | (R)-2,3-dihydroxy-3-methylpentanoate -> (S)-3-methyl-2-oxopentanoate + H2O | system | 4.2.1.9 | WP_009351092.1 | -
branched-chain-amino-acid aminotransferase;isoleucine transaminase;L-isoleucine:2-oxoglutarate aminotransferase | 2-oxoglutarate + L-isoleucine <-> (S)-3-methyl-2-oxopentanoate + L-glutamate | system | 2.6.1.42 | WP_009351830.1 | -